Oxidative Phosphorylation in an organism or community that the file does not name
Subsystem of 5C01 (sirno/niche_expansion_data), a genome-scale metabolic model of an organism or community that the file does not name. It holds 36 reactions and 45 genes.
The model file names no subsystems; reactions are grouped by the subsystem or pathway that their identifiers have in BiGG, VMH, KEGG or MetaCyc, so a group may be only a fragment of its pathway.

reaction | equation | compartment | EC | gene rule | PMID
ATP synthase (four protons for one ATP) (periplasm) | ADP [cytosol] + Phosphate [cytosol] + 4 H+ [periplasm] -> ATP [cytosol] + 3 H+ [cytosol] + H2O [cytosol] | several | 3.6.3.14 | SEED_fig_1060_9_peg_334 | -
Glycerol-3-phosphate dehydrogenase (ubiquinone-8) | Glycerol 3-phosphate + Ubiquinone-8 -> Dihydroxyacetone phosphate + Ubiquinol-8 | cytosol | - | SEED_fig_1060_9_peg_4570 | -
Glucose dehydrogenase (ubiquinone-8 as acceptor) (periplasm) | Ubiquinone-8 [cytosol] + D-Glucose [periplasm] + H2O [periplasm] -> Ubiquinol-8 [cytosol] + D-Gluconate [periplasm] + H+ [periplasm] | several | - | SEED_fig_1060_9_peg_3898 | -
L-Lactate dehydrogenase (ubiquinone) | L-Lactate + Ubiquinone-8 -> Pyruvate + Ubiquinol-8 | cytosol | 1.1.2.3 | SEED_fig_1060_9_peg_163 or SEED_fig_1060_9_peg_2134 | -
NADH dehydrogenase (ubiquinone-8 & 3 protons) | 4 H+ [cytosol] + NADH [cytosol] + Ubiquinone-8 [cytosol] -> NAD+ [cytosol] + Ubiquinol-8 [cytosol] + 3 H+ [extracellular space] | several | 1.6.5.3 | SEED_fig_1060_9_peg_1412 and SEED_fig_1060_9_peg_1415 | -
NADH dehydrogenase (ubiquinone-8 & 3 protons) (periplasm) | 4 H+ [cytosol] + NADH [cytosol] + Ubiquinone-8 [cytosol] -> NAD+ [cytosol] + Ubiquinol-8 [cytosol] + 3 H+ [periplasm] | several | 1.6.5.3 | SEED_fig_1060_9_peg_1412 and SEED_fig_1060_9_peg_1415 | -
NADH2r | H+ + NADH + Ubiquinone -> NAD+ + Ubiquinol | cytosol | - | SEED_fig_1060_9_peg_1410 and SEED_fig_1060_9_peg_1415 | -
NADH dehydrogenase (ubiquinone-8 ) | H+ + NADH + Ubiquinone-8 -> NAD+ + Ubiquinol-8 | cytosol | - | SEED_fig_1060_9_peg_2821 or SEED_fig_1060_9_peg_3108 or (SEED_fig_1060_9_peg_1410 and SEED_fig_1060_9_peg_1415) | -
NADPH Quinone Reductase (Ubiquinone-8) | H+ + NADPH + Ubiquinone-8 -> NADP+ + Ubiquinol-8 | cytosol | - | SEED_fig_1060_9_peg_126 or SEED_fig_1060_9_peg_829 | -
NAD transhydrogenase | NAD+ + NADPH -> NADH + NADP+ | cytosol | 1.6.1.3 | SEED_fig_1060_9_peg_1584 or (SEED_fig_1060_9_peg_1458 and SEED_fig_1060_9_peg_1459) | -
Nitrate reductase (Ubiquinol-8) | 2 H+ [cytosol] + Nitrate [cytosol] + Ubiquinol-8 [cytosol] -> H2O [cytosol] + Nitrite [cytosol] + Ubiquinone-8 [cytosol] + 2 H+ [extracellular space] | several | - | SEED_fig_1060_9_peg_181 and SEED_fig_1060_9_peg_182 and SEED_fig_1060_9_peg_183 and SEED_fig_1060_9_peg_184 | -
Nitrite Reductase (NADH) | 5 H+ + 3 NADH + Nitrite -> 2 H2O + 3 NAD+ + Ammonium | cytosol | 1.7.1.4 | SEED_fig_1060_9_peg_2947 and SEED_fig_1060_9_peg_2948 | -
Nitrate reductase (Ubiquinol-8) (periplasm) | 2 H+ [cytosol] + Nitrate [cytosol] + Ubiquinol-8 [cytosol] -> H2O [cytosol] + Nitrite [cytosol] + Ubiquinone-8 [cytosol] + 2 H+ [periplasm] | several | - | (SEED_fig_1060_9_peg_181 and SEED_fig_1060_9_peg_182 and SEED_fig_1060_9_peg_183) or (SEED_fig_1060_9_peg_181 and SEED_fig_1060_9_peg_183 and SEED_fig_1060_9_peg_184) or (SEED_fig_1060_9_peg_181 and SEED_fig_1060_9_peg_182 and SEED_fig_1060_9_peg_183 and SEED_fig_1060_9_peg_184) | -
QRr | H+ + NADPH + Ubiquinone -> NADP+ + Ubiquinol | cytosol | - | SEED_fig_1060_9_peg_579 | -
Succinate dehydrogenase (irreversible) | Ubiquinone-8 + Succinate -> Fumarate + Ubiquinol-8 | cytosol | - | SEED_fig_1060_9_peg_1119 | -
NAD(P) transhydrogenase | NADH [cytosol] + NADP+ [cytosol] + 2 H+ [extracellular space] -> 2 H+ [cytosol] + NAD+ [cytosol] + NADPH [cytosol] | several | 1.6.1.1 | SEED_fig_1060_9_peg_1458 and SEED_fig_1060_9_peg_1459 | -
NAD(P) transhydrogenase (periplasm) | NADH [cytosol] + NADP+ [cytosol] + 2 H+ [periplasm] -> 2 H+ [cytosol] + NAD+ [cytosol] + NADPH [cytosol] | several | 1.6.1.1 | SEED_fig_1060_9_peg_1458 and SEED_fig_1060_9_peg_1459 | -
Thioredoxin reductase (NADPH) | H+ + NADPH + Oxidized thioredoxin -> NADP+ + Reduced thioredoxin | cytosol | 1.8.1.9 | SEED_fig_1060_9_peg_1045 or SEED_fig_1060_9_peg_2175 or SEED_fig_1060_9_peg_364 or SEED_fig_1060_9_peg_935 or (SEED_fig_1060_9_peg_1045 and SEED_fig_1060_9_peg_364) or (SEED_fig_1060_9_peg_364 and SEED_fig_1060_9_peg_3953) | -
Crotonobetainyl-CoA: carnitine CoA transferase | L-Carnitine + Crotonobetainyl-CoA <-> L-Carnitinyl-CoA + Crotonobetaine | cytosol | 2.8.3.21 | - | -
Carnityl-CoA dehydratse | L-Carnitinyl-CoA <-> Crotonobetainyl-CoA + H2O | cytosol | 4.2.1.149 | SEED_fig_1060_9_peg_4700 | -
CYO1a | 2 H+ [cytosol] + 2 Ferricytochrome c [cytosol] + Ubiquinol [cytosol] -> 2 H+ [extracellular space] + 2 Ferrocytochrome c C42H53FeN8O6S2 [cytosol] + Ubiquinone [cytosol] | several | - | SEED_fig_1060_9_peg_2657 | -
CYO1b | 0.5 O2 + 2 Ferrocytochrome c C42H53FeN8O6S2 -> H2O + 2 Ferricytochrome c | cytosol | - | (SEED_fig_1060_9_peg_2042 and SEED_fig_1060_9_peg_2043 and SEED_fig_1060_9_peg_2045) or (SEED_fig_1060_9_peg_1706 and SEED_fig_1060_9_peg_1709 and SEED_fig_1060_9_peg_1710 and SEED_fig_1060_9_peg_2848) | -
Cytochrome oxidase bd (menaquinol-8: 2 protons) (periplasm) | 2 H+ [cytosol] + Menaquinol 8 [cytosol] + 0.5 O2 [cytosol] -> H2O [cytosol] + Menaquinone 8 [cytosol] + 2 H+ [periplasm] | several | - | SEED_fig_1060_9_peg_3349 and SEED_fig_1060_9_peg_3350 | -
L-Lactate dehydrogenase (menaquinone) | L-Lactate + Menaquinone 8 -> Menaquinol 8 + Pyruvate | cytosol | 1.1.2.3 | SEED_fig_1060_9_peg_163 or SEED_fig_1060_9_peg_2134 | -
Nitrate reductase (Menaquinol-8) | 2 H+ [cytosol] + Menaquinol 8 [cytosol] + Nitrate [cytosol] -> H2O [cytosol] + Menaquinone 8 [cytosol] + Nitrite [cytosol] + 2 H+ [extracellular space] | several | - | SEED_fig_1060_9_peg_181 and SEED_fig_1060_9_peg_182 and SEED_fig_1060_9_peg_183 and SEED_fig_1060_9_peg_184 | -
NADH dehydrogenase (menaquinone-8 & 0 protons) | H+ + Menaquinone 8 + NADH -> Menaquinol 8 + NAD+ | cytosol | - | SEED_fig_1060_9_peg_3108 or (SEED_fig_1060_9_peg_1410 and SEED_fig_1060_9_peg_1415) | -
Nitrate reductase (Menaquinol-8) (periplasm) | 2 H+ [cytosol] + Menaquinol 8 [cytosol] + Nitrate [cytosol] -> H2O [cytosol] + Menaquinone 8 [cytosol] + Nitrite [cytosol] + 2 H+ [periplasm] | several | - | (SEED_fig_1060_9_peg_181 and SEED_fig_1060_9_peg_182 and SEED_fig_1060_9_peg_183) or (SEED_fig_1060_9_peg_181 and SEED_fig_1060_9_peg_183 and SEED_fig_1060_9_peg_184) or (SEED_fig_1060_9_peg_181 and SEED_fig_1060_9_peg_182 and SEED_fig_1060_9_peg_183 and SEED_fig_1060_9_peg_184) | -
NADH dehydrogenase (menaquinone-8 & 3 protons) (periplasm) | 4 H+ [cytosol] + Menaquinone 8 [cytosol] + NADH [cytosol] -> Menaquinol 8 [cytosol] + NAD+ [cytosol] + 3 H+ [periplasm] | several | 1.6.5.3 | SEED_fig_1060_9_peg_1415 or (SEED_fig_1060_9_peg_1412 and SEED_fig_1060_9_peg_1415) or (SEED_fig_1060_9_peg_1408 and SEED_fig_1060_9_peg_1409 and SEED_fig_1060_9_peg_1410 and SEED_fig_1060_9_peg_1411 and SEED_fig_1060_9_peg_1412 and SEED_fig_1060_9_peg_1415 and SEED_fig_1060_9_peg_1425 and SEED_fig_1060_9_peg_1430) | -
NADH dehydrogenase (menaquinone-8 & 2 protons) | 3 H+ [cytosol] + Menaquinone 8 [cytosol] + NADH [cytosol] -> Menaquinol 8 [cytosol] + NAD+ [cytosol] + 2 H+ [extracellular space] | several | 1.6.5.3 | SEED_fig_1060_9_peg_3108 or (SEED_fig_1060_9_peg_1412 and SEED_fig_1060_9_peg_1415) | -
Cytochrome oxidase bd (plastocianine-8  2 protons) (periplasm) | 0.5 O2 + Plastoquinol -> H2O + Plastoquinone | periplasm | - | - | -
NAD(P)H dehydrogenase (plastoquinone-8 & 3 protons) (periplasm) | 4 H+ [cytosol] + NADPH [cytosol] + Plastoquinone [periplasm] -> NADP+ [cytosol] + 3 H+ [periplasm] + Plastoquinol [periplasm] | several | - | SEED_fig_1060_9_peg_1411 and SEED_fig_1060_9_peg_2602 | -
NAD(P)H dehydrogenase (plastoquinone-8 & 3 protons) (periplasm) | 4 H+ [cytosol] + NADH [cytosol] + Plastoquinone [periplasm] -> NAD+ [cytosol] + 3 H+ [periplasm] + Plastoquinol [periplasm] | several | - | SEED_fig_1060_9_peg_1411 and SEED_fig_1060_9_peg_2602 | -
Dimethyl sulfoxide reductase (Demethylmenaquinol 8) | 2-Demethylmenaquinol 8 [cytosol] + Dimethyl sulfoxide [extracellular space] -> 2-Demethylmenaquinone 8 [cytosol] + Dimethyl sulfide [extracellular space] + H2O [extracellular space] | several | - | - | -
NADH dehydrogenase (demethylmenaquinone-8 & 3 protons) (periplasm) | 2-Demethylmenaquinone 8 [cytosol] + 4 H+ [cytosol] + NADH [cytosol] -> 2-Demethylmenaquinol 8 [cytosol] + NAD+ [cytosol] + 3 H+ [periplasm] | several | 1.6.5.3 | SEED_fig_1060_9_peg_1412 and SEED_fig_1060_9_peg_1415 | -
NADH dehydrogenase (demethylmenaquinone-8 & 2.8 protons) | 2-Demethylmenaquinone 8 [cytosol] + 3.8 H+ [cytosol] + NADH [cytosol] -> 2-Demethylmenaquinol 8 [cytosol] + NAD+ [cytosol] + 2.8 H+ [extracellular space] | several | 1.6.5.3 | SEED_fig_1060_9_peg_3108 or (SEED_fig_1060_9_peg_1412 and SEED_fig_1060_9_peg_1415) | -
NADH dehydrogenase (demethylmenaquinone-8 & 0 protons) | 2-Demethylmenaquinone 8 + H+ + NADH -> 2-Demethylmenaquinol 8 + NAD+ | cytosol | - | SEED_fig_1060_9_peg_3108 or (SEED_fig_1060_9_peg_1410 and SEED_fig_1060_9_peg_1415) | -